One subsystem of EMBL GEMs Rhodobaca barguzinensis alga05, a genome-scale metabolic model of Rhodobaca barguzinensis alga05: 3 reactions and 3 genes.
The model file names no subsystems; reactions are grouped by the subsystem or pathway that their identifiers have in BiGG, VMH, KEGG or MetaCyc, so a group may be only a fragment of its pathway.

1. Acyl Carrier Protein Synthase, EC 3.6.1.-
   CoA + H2O -> 2 H+ + Pantetheine 4'-phosphate + Adenosine 3',5'-bisphosphate  (cytosol)
   Genes: WP_071479010.1

2. Oxygen Independent coproporphyrinogen-III oxidase
   2 S-Adenosyl-L-methionine + Coproporphyrinogen III + 2 NADPH + 2 Ferredoxin (oxidized form 4:2) -> 2 CO2 + 2 5'-Deoxyadenosine + 2 H+ + 2 L-Methionine + 2 NADP+ + Protoporphyrinogen IX + 2 Ferredoxin (reduced form 4:2)  (cytosol)
   Genes: WP_071479960.1

3. Phosphopantothenate-cysteine ligase, EC 6.3.2.5
   D-4'-Phosphopantothenate + CTP + L-Cysteine -> N-((R)-4-Phosphopantothenoyl)-L-cysteine + CDP + H+ + Phosphate  (cytosol)
   Genes: WP_071482149.1

Subsystem: Vitamins and Cofactor Biosynthesis